One subsystem of KBase model GCF_000215745.1, a genome-scale metabolic model of Klebsiella aerogenes KCTC 2190: 11 reactions and 13 genes.
The model file names no subsystems; reactions are grouped by the subsystem or pathway that their identifiers have in BiGG, VMH, KEGG or MetaCyc, so a group may be only a fragment of its pathway.

1. (S)-malate:NAD+ oxidoreductase, EC 1.1.1.299, 1.1.1.37
   NAD + L-Malate <=> NADH + Oxaloacetate + H+  (cytosol)
   Genes: EAE_04590 and EAE_17445
   KEGG R00342

2. acetyl-CoA:oxaloacetate C-acetyltransferase (thioester-hydrolysing), EC 2.3.3.1, 2.3.3.16, 2.3.3.3
   H2O + Acetyl-CoA + Oxaloacetate => CoA + H+ + Citrate  (cytosol)
   Genes: EAE_14145
   KEGG R00351

3. citrate hydro-lyase (cis-aconitate-forming), EC 4.2.1.3, 4.2.1.4
   Citrate <=> H2O + cis-Aconitate  (cytosol)
   Genes: EAE_11410 or EAE_21330
   KEGG R01325

4. isocitrate hydro-lyase (cis-aconitate-forming), EC 4.2.1.3
   Isocitrate <=> H2O + cis-Aconitate  (cytosol)
   Genes: EAE_11410 or EAE_21330
   KEGG R01900

5. Succinate:CoA ligase (ADP-forming), EC 6.2.1.5
   ATP + CoA + Succinate <=> ADP + Phosphate + Succinyl-CoA  (cytosol)
   Genes: EAE_14180 and EAE_14185
   KEGG R00405

6. succinyl-CoA:enzyme N6-(dihydrolipoyl)lysine S-succinyltransferase, EC 2.3.1.61
   Succinyl-CoA + Dihydrolipoamide <=> CoA + S-Succinyldihydrolipoamide  (cytosol)
   Genes: EAE_14175
   KEGG R02570

7. 3-Carboxy-1-hydroxypropyl-ThPP:lipoamde, EC 1.2.4.2
   Lipoamide + 3-Carboxy-1-hydroxypropyl-ThPP <=> TPP + S-Succinyldihydrolipoamide  (cytosol)
   Genes: EAE_14170
   KEGG R03316

8. 2-Oxoglutarate:Thiamin diphosphate 2-oxidoreductase(decarboxylating, EC 1.2.4.2
   2-Oxoglutarate + TPP + H+ => CO2 + 3-Carboxy-1-hydroxypropyl-ThPP  (cytosol)
   Genes: EAE_14170
   KEGG R00621

9. (S)-malate hydro-lyase (fumarate-forming), EC 4.2.1.2
   L-Malate <=> H2O + Fumarate  (cytosol)
   Genes: EAE_18045 or EAE_18205 or EAE_18060
   KEGG R01082

10. Isocitrate:NADP+ oxidoreductase (decarboxylating), EC 1.1.1.42
   NADP + Isocitrate <=> NADPH + H+ + Oxalosuccinate  (cytosol)
   Genes: EAE_16590
   KEGG R01899

11. oxalosuccinate carboxy-lyase (2-oxoglutarate-forming), EC 1.1.1.42, 4.1.1.-
   H+ + Oxalosuccinate => CO2 + 2-Oxoglutarate  (cytosol)
   Genes: EAE_16590
   KEGG R00268

Subsystem: Citrate cycle (TCA cycle)